Model Exported from COBRA Toolbox (emilpaulitz/PCM): diacylglycerol synthesis, chloroplast
Organism: an organism or community that the file does not name
5 reactions and 1 gene.

reaction | equation | compartment | EC | gene rule | PMID
PAP_h1: phosphatic acid phosphatase | H2O, water [chloroplast] + [GP1001] PA(16:0/16:0) [chloroplastMembrane] => Orthophosphate [chloroplast] + [GL0201] DG(16:0/16:0) [chloroplastMembrane] | several | 3.1.3.4 | ATShahdara_5G64970 | -
PAP_h2: phosphatic acid phosphatase | H2O, water [chloroplast] + [GP1001] PA(18:1(9Z)/16:0), prokaryotic [chloroplastMembrane] => Orthophosphate [chloroplast] + [GL0201] DG(18:1(9Z)/16:0), prokaryotic [chloroplastMembrane] | several | 3.1.3.4 | ATShahdara_5G64970 | -
PAP_h3: phosphatic acid phosphatase | H2O, water [chloroplast] + [GP1001] PA(16:0/18:2(9Z,12Z)), eukaryotic [chloroplastMembrane] => Orthophosphate [chloroplast] + [GL0201] DG(16:0/18:2(9Z,12Z)), eukaryotic [chloroplastMembrane] | several | 3.1.3.4 | ATShahdara_5G64970 | -
PAP_h4: phosphatic acid phosphatase | H2O, water [chloroplast] + [GP1001] PA(18:2(9Z,12Z)/18:2(9Z,12Z)) [chloroplastMembrane] => Orthophosphate [chloroplast] + [GL0201] DG(18:2(9Z,12Z)/18:2(9Z,12Z)) [chloroplastMembrane] | several | 3.1.3.4 | ATShahdara_5G64970 | -
PAP_h5: phosphatic acid phosphatase | H2O, water [chloroplast] + [GP1001] PA(18:1(9Z)_18:2(9Z,12Z)) [chloroplastMembrane] => Orthophosphate [chloroplast] + [GL0201] DG(18:1(9Z)_18:2(9Z,12Z)) [chloroplastMembrane] | several | 3.1.3.4 | ATShahdara_5G64970 | -